# Biosynthesis of various plant secondary metabolites - Helicobacter pylori UM066
KEGG pathway hpyu00999
Organism: Helicobacter pylori UM066 (Prokaryotes > Bacteria > Campylobacterota > Helicobacter)
Derived from the reference map by orthology, which does not show that the pathway is active here.
Class: Metabolism > Biosynthesis of other secondary metabolites

Reactions
L-Methionine => S-Adenosyl-L-methionine. Orthophosphate + Diphosphate + S-Adenosyl-L-methionine <=> ATP + L-Methionine + H2O (R00177, EC 2.5.1.6). Catalysed by S-adenosylmethionine synthetase: K751_06480.
3-Dehydroshikimate => 3,5-Dehydroshikimate. 3-Dehydroshikimate + NADP+ <=> 3,5-Dehydroshikimate + NADPH + H+ (R12885, EC 1.1.1.25). Catalysed by shikimate dehydrogenase: K751_01365.
